Pathway: Alanine, aspartate and glutamate metabolism - Streptomyces lydicus 103
KEGG pathway slc00250
Organism: Streptomyces lydicus 103 (Prokaryotes > Bacteria > Actinomycetota > Streptomyces)
The steps and any description are KEGG's general ones. This genome's genes are matched to them by orthology.
Class: Metabolism > Amino acid metabolism

[GABA (gamma-Aminobutyrate) shunt (module M00027, complete in this genome)]
1) L-Glutamate => 4-Aminobutanoate. L-Glutamate <=> 4-Aminobutanoate + CO2 (R00261, EC 4.1.1.15). Catalysed by glutamate decarboxylase: SL103_33455.
2) 4-Aminobutanoate <=> Succinate semialdehyde. 4-Aminobutanoate + 2-Oxoglutarate <=> Succinate semialdehyde + L-Glutamate (R01648, EC 2.6.1.19). Catalysed by 4-aminobutyrate aminotransferase: SL103_24485; 4-aminobutyrate aminotransferase / (S)-3-amino-2-methylpropionate transaminase / 5-aminovalerate transaminase: SL103_27650.
3) Succinate semialdehyde => Succinate. Succinate semialdehyde + NAD+ + H2O <=> Succinate + NADH + H+ (R00713, EC 1.2.1.16). Catalysed by succinate-semialdehyde dehydrogenase / glutarate-semialdehyde dehydrogenase: SL103_23350, gabD2 (SL103_31835). Alternatively: Succinate semialdehyde + NADP+ + H2O <=> Succinate + NADPH + H+ (R00714, EC 1.2.1.16, 1.2.1.79). Catalysed by succinate-semialdehyde dehydrogenase / glutarate-semialdehyde dehydrogenase: SL103_23350, gabD2.

[Further reactions]
* L-Glutamate <=> Ammonia + 2-Oxoglutarate. L-Glutamate + NAD+ + H2O <=> 2-Oxoglutarate + Ammonia + NADH + H+ (R00243, EC 1.4.1.2, 1.4.1.3). Catalysed by glutamate dehydrogenase (NAD(P)+): SL103_18455; glutamate dehydrogenase: SL103_04365.
* L-Glutamate <=> Ammonia + 2-Oxoglutarate. L-Glutamate + NADP+ + H2O <=> 2-Oxoglutarate + Ammonia + NADPH + H+ (R00248, EC 1.4.1.13, 1.4.1.3, 1.4.1.4). Catalysed by glutamate dehydrogenase (NAD(P)+): SL103_18455; glutamate dehydrogenase (NADP+): SL103_28435; glutamate synthase (NADPH) large chain: SL103_09155; glutamate synthase (NADPH) small chain: gltD (SL103_09160), gltD (SL103_34295).
* L-Glutamine + 2-Oxoglutarate => L-Glutamate. 2 L-Glutamate + NADP+ <=> L-Glutamine + 2-Oxoglutarate + NADPH + H+ (R00114, EC 1.4.1.13). Catalysed by glutamate synthase (NADPH) large chain: SL103_09155; glutamate synthase (NADPH) small chain: gltD.
* L-Glutamate => L-Glutamine. ATP + L-Glutamate + Ammonia <=> ADP + Orthophosphate + L-Glutamine (R00253, EC 6.3.1.2). Catalysed by glutamine synthetase: SL103_08015, SL103_08185, SL103_08300, SL103_11445, SL103_23410.
* L-Glutamine => Ammonia + L-Glutamate. L-Glutamine + H2O <=> L-Glutamate + Ammonia (R00256, EC 3.5.1.2, 6.3.5.5). Catalysed by glutaminase: SL103_29545; carbamoyl-phosphate synthase large subunit: SL103_12120; carbamoyl-phosphate synthase small subunit: SL103_12115; phosphoribosylformylglycinamidine synthase subunit PurQ / glutaminase: SL103_01240.
* L-Glutamine => Carbamoyl phosphate. 2 ATP + L-Glutamine + HCO3- + H2O <=> 2 ADP + Orthophosphate + L-Glutamate + Carbamoyl phosphate (R00575, EC 6.3.5.5). Catalysed by carbamoyl-phosphate synthase large subunit: SL103_12120; carbamoyl-phosphate synthase small subunit: SL103_12115.
* L-Glutamine => D-Glucosamine 6-phosphate. L-Glutamine + D-Fructose 6-phosphate <=> L-Glutamate + D-Glucosamine 6-phosphate (R00768, EC 2.6.1.16). Catalysed by glutamine---fructose-6-phosphate transaminase (isomerizing): SL103_02405, SL103_05375, SL103_15715.
* L-Glutamine => 5-Phosphoribosylamine. 5-Phosphoribosylamine + Diphosphate + L-Glutamate <=> L-Glutamine + 5-Phospho-alpha-D-ribose 1-diphosphate + H2O (R01072, EC 2.4.2.14). Catalysed by amidophosphoribosyltransferase: SL103_01255.
* (S)-1-Pyrroline-5-carboxylate <=> L-Glutamate. (S)-1-Pyrroline-5-carboxylate + NAD+ + 2 H2O <=> L-Glutamate + NADH + H+ (R00707, EC 1.2.1.88). Catalysed by 1-pyrroline-5-carboxylate dehydrogenase: SL103_28265.
* (S)-1-Pyrroline-5-carboxylate <=> L-Glutamate. (S)-1-Pyrroline-5-carboxylate + NADP+ + 2 H2O <=> L-Glutamate + NADPH + H+ (R00708, EC 1.2.1.88). Catalysed by 1-pyrroline-5-carboxylate dehydrogenase: SL103_28265.
* L-Alanine <=> Pyruvate. L-Alanine + 2-Oxoglutarate <=> Pyruvate + L-Glutamate (R00258, EC 2.6.1.2). Catalysed by alanine-synthesizing transaminase: SL103_23125, SL103_30805.
* Pyruvate => L-Alanine. L-Alanine + NAD+ + H2O <=> Pyruvate + Ammonia + NADH + H+ (R00396, EC 1.4.1.1). Catalysed by alanine dehydrogenase: SL103_10405.
* L-Aspartate <=> Oxaloacetate. L-Aspartate + 2-Oxoglutarate <=> Oxaloacetate + L-Glutamate (R00355, EC 2.6.1.1). Catalysed by aspartate aminotransferase: SL103_02125.
* L-Aspartate => Oxaloacetate. L-Aspartate + H2O + Oxygen <=> Oxaloacetate + Ammonia + Hydrogen peroxide (R00357, EC 1.4.3.16). Catalysed by L-aspartate oxidase: SL103_33280.
* L-Aspartate => Fumarate. L-Aspartate <=> Fumarate + Ammonia (R00490, EC 4.3.1.1). Catalysed by aspartate ammonia-lyase: SL103_14870.
* L-Aspartate <=> L-Asparagine. ATP + L-Aspartate + L-Glutamine + H2O <=> AMP + Diphosphate + L-Asparagine + L-Glutamate (R00578, EC 6.3.5.4). Catalysed by asparagine synthase (glutamine-hydrolysing): SL103_04530, SL103_10670, SL103_22535.
* L-Aspartate => N6-(1,2-Dicarboxyethyl)-AMP. GTP + IMP + L-Aspartate <=> GDP + Orthophosphate + N6-(1,2-Dicarboxyethyl)-AMP (R01135, EC 6.3.4.4). Catalysed by adenylosuccinate synthase: SL103_01135.
* N6-(1,2-Dicarboxyethyl)-AMP => Fumarate. N6-(1,2-Dicarboxyethyl)-AMP <=> Fumarate + AMP (R01083, EC 4.3.2.2). Catalysed by adenylosuccinate lyase: SL103_20910.
* L-Aspartate => N-Carbamoyl-L-aspartate. Carbamoyl phosphate + L-Aspartate <=> Orthophosphate + N-Carbamoyl-L-aspartate (R01397, EC 2.1.3.2). Catalysed by aspartate carbamoyltransferase catalytic subunit: SL103_12100.
* L-Aspartate => N-(L-Arginino)succinate. ATP + L-Citrulline + L-Aspartate <=> AMP + Diphosphate + N-(L-Arginino)succinate (R01954, EC 6.3.4.5). Catalysed by argininosuccinate synthase: SL103_11655, SL103_18215.
* N-(L-Arginino)succinate => Fumarate. N-(L-Arginino)succinate <=> Fumarate + L-Arginine (R01086, EC 4.3.2.1). Catalysed by argininosuccinate lyase: SL103_11660.

[Compounds on the reference map, across all species]
Ammonia; Pyruvate; L-Glutamate; 2-Oxoglutarate; Oxaloacetate; L-Alanine; Succinate; L-Aspartate; L-Glutamine; Fumarate; L-Asparagine; Citrate; Carbamoyl phosphate; Succinate semialdehyde; 4-Aminobutanoate; D-Glucosamine 6-phosphate; D-Aspartate; N-Carbamoyl-L-aspartate; 2-Oxoglutaramate; N-Acetyl-L-aspartate; 2-Oxosuccinamate; 5-Phosphoribosylamine; N-(L-Arginino)succinate; N6-(1,2-Dicarboxyethyl)-AMP; (S)-1-Pyrroline-5-carboxylate; N-Acetylaspartylglutamate; beta-Citryl-L-glutamate; N-Acetylaspartylglutamylglutamate

[Modules complete in this genome]
* GABA (gamma-Aminobutyrate) shunt (M00027)

[Related pathways]
* Glycolysis / Gluconeogenesis; Citrate cycle (TCA cycle); Arginine biosynthesis; Purine metabolism; Pyrimidine metabolism; Glycine, serine and threonine metabolism; Monobactam biosynthesis; Lysine biosynthesis; Arginine and proline metabolism; Histidine metabolism; beta-Alanine metabolism; Cyanoamino acid metabolism; D-Amino acid metabolism; Glutathione metabolism; Amino sugar and nucleotide sugar metabolism; Pyruvate metabolism; Glyoxylate and dicarboxylate metabolism; Butanoate metabolism; C5-Branched dibasic acid metabolism; Nicotinate and nicotinamide metabolism; Pantothenate and CoA biosynthesis; Porphyrin metabolism; Nitrogen metabolism
